One subsystem of SRR9220793.asm1 (Gibbons-Lab/2021_microbiome_course_data), a genome-scale metabolic model of an organism or community that the file does not name: 24 reactions and 37 genes.
The model file names no subsystems; reactions are grouped by the subsystem or pathway that their identifiers have in BiGG, VMH, KEGG or MetaCyc, so a group may be only a fragment of its pathway.

reaction | equation | compartment | EC | gene rule | PMID
3-deoxy-D-arabino-heptulosonate 7-phosphate synthetase | D-Erythrose 4-phosphate + H2O + Phosphoenolpyruvate => 2-Dehydro-3-deoxy-D-arabino-heptonate 7-phosphate + Phosphate | cytosol | 2.5.1.54 | k141_251_5 or k141_52_71 or k141_53_13 | -
3-dehydroquinate synthase | 2-Dehydro-3-deoxy-D-arabino-heptonate 7-phosphate => 3-Dehydroquinate + Phosphate | cytosol | 4.2.3.4 | k141_185_46 or k141_49_1 | -
3-dehydroquinate dehydratase, irreversible | 3-Dehydroquinate => 3-Dehydroshikimate + H2O | cytosol | 4.2.1.10 | k141_218_3 or k141_26_41 or k141_49_1 or k141_80_4 | -
Shikimate dehydrogenase | 3-Dehydroshikimate + H+ + Nicotinamide adenine dinucleotide phosphate - reduced <=> Nicotinamide adenine dinucleotide phosphate + Shikimate | cytosol | 1.1.1.25, 1.1.1.282 | k141_146_45 or k141_218_4 or k141_49_1 or k141_89_7 | -
Shikimate kinase | ATP + Shikimate => ADP + H+ + Shikimate 5-phosphate | cytosol | 2.7.1.71 | k141_185_46 or k141_185_47 or k141_237_39 or k141_49_1 | -
3-phosphoshikimate 1-carboxyvinyltransferase | Phosphoenolpyruvate + Shikimate 5-phosphate <=> 5-O-(1-Carboxyvinyl)-3-phosphoshikimate + Phosphate | cytosol | 2.5.1.19 | k141_49_1 | -
Chorismate synthase | 5-O-(1-Carboxyvinyl)-3-phosphoshikimate => Chorismate + Phosphate | cytosol | 4.2.3.5 | k141_106_144 | -
Anthranilate synthase | Chorismate + L-Glutamine => Anthranilate + L-Glutamate + H+ + Pyruvate | cytosol | 4.1.3.27 | k141_11_6 or k141_11_7 or k141_185_23 or (k141_11_6 and k141_11_7) or (k141_11_7 and k141_178_68) or (k141_11_7 and k141_185_23) or (k141_185_23 and k141_53_120) | -
Anthranilate phosphoribosyltransferase | Anthranilate + 5-Phospho-alpha-D-ribose 1-diphosphate => Diphosphate + N-(5-Phospho-D-ribosyl)anthranilate | cytosol | 2.4.2.18 | k141_11_6 or k141_11_7 | -
Phosphoribosylanthranilate isomerase (irreversible) | N-(5-Phospho-D-ribosyl)anthranilate => 1-(2-Carboxyphenylamino)-1-deoxy-D-ribulose 5-phosphate | cytosol | 5.3.1.24 | k141_11_5 or k141_178_67 | -
Indole-3-glycerol-phosphate synthase | 1-(2-Carboxyphenylamino)-1-deoxy-D-ribulose 5-phosphate + H+ => C'-(3-Indolyl)-glycerol 3-phosphate + CO2 + H2O | cytosol | 4.1.1.48 | k141_11_5 or k141_185_23 | -
Tryptophan synthase (indoleglycerol phosphate) | C'-(3-Indolyl)-glycerol 3-phosphate + L-Serine => Glyceraldehyde 3-phosphate + H2O + L-Tryptophan | cytosol | 4.2.1.20 | k141_11_3 or k141_11_4 or (k141_11_3 and k141_11_4) | -
Tryptophanase (L-tryptophan) | H2O + L-Tryptophan <=> Indole + Ammonium + Pyruvate | cytosol | 4.1.99.1 | k141_184_2 | -
Tryptophan synthase (indole) | Indole + L-Serine => H2O + L-Tryptophan | cytosol | 4.2.1.122, 4.2.1.20 | k141_11_4 or (k141_11_3 and k141_11_4) | -
Tryptophan synthase (indoleglycerol phosphate) | C'-(3-Indolyl)-glycerol 3-phosphate => Glyceraldehyde 3-phosphate + Indole | cytosol | 4.1.2.8, 4.2.1.20 | k141_11_3 or k141_11_4 or (k141_11_3 and k141_11_4) | -
Phenylalanine transaminase | 2-Oxoglutarate + L-Phenylalanine <=> L-Glutamate + Phenylpyruvate | cytosol | 2.6.1.1, 2.6.1.5, 2.6.1.57, 2.6.1.9 | k141_103_6 or k141_106_103 or k141_157_4 or k141_178_70 or k141_182_27 or k141_218_75 or k141_22_20 or k141_263_60 or k141_3_28 or k141_63_19 | -
Tyrosine transaminase | 2-Oxoglutarate + L-Tyrosine <=> 3-(4-Hydroxyphenyl)pyruvate + L-Glutamate | cytosol | 2.6.1.1, 2.6.1.5, 2.6.1.57, 2.6.1.9 | k141_103_6 or k141_106_103 or k141_157_4 or k141_178_70 or k141_182_27 or k141_218_75 or k141_22_20 or k141_263_60 or k141_3_28 or k141_63_19 | -
Tyrosine transaminase  irreversible | 3-(4-Hydroxyphenyl)pyruvate + L-Glutamate => 2-Oxoglutarate + L-Tyrosine | cytosol | 2.6.1.1, 2.6.1.5, 2.6.1.57, 2.6.1.9 | k141_182_27 or k141_63_19 | -
Chorismate mutase | Chorismate => Prephenate | cytosol | 5.4.99.5 | k141_52_72 or k141_52_73 | -
Prephenate dehydrogenase | Nicotinamide adenine dinucleotide + Prephenate => 3-(4-Hydroxyphenyl)pyruvate + CO2 + Nicotinamide adenine dinucleotide - reduced | cytosol | 1.3.1.12 | k141_52_72 | -
Prephenate dehydratase | H+ + Prephenate => CO2 + H2O + Phenylpyruvate | cytosol | 4.2.1.51, 4.2.1.91 | k141_52_73 | -
Quinate dehydrogenase | Nicotinamide adenine dinucleotide + Quinate => 3-Dehydroquinate + H+ + Nicotinamide adenine dinucleotide - reduced | cytosol | 1.1.1.24, 1.1.1.282 | k141_218_4 | -
Quinate dehydrogenase (NADP) | Nicotinamide adenine dinucleotide phosphate + Quinate => 3-Dehydroquinate + H+ + Nicotinamide adenine dinucleotide phosphate - reduced | cytosol | - | k141_218_4 | -
Phospho-L-tyrosine phosphatase (periplasmic) | H2O + Phosphotyrosine => Phosphate + L-Tyrosine | periplasm | - | k141_63_17 | -

Genes: k141_11_6, k141_11_7, k141_185_23, k141_178_68, k141_53_120, k141_52_72, k141_52_73, k141_106_144, k141_251_5, k141_52_71, k141_53_13, k141_185_46, k141_49_1, k141_218_3, k141_26_41, k141_80_4, k141_11_5, k141_103_6, k141_106_103, k141_157_4, k141_178_70, k141_182_27, k141_218_75, k141_22_20, k141_263_60, k141_3_28, k141_63_19, k141_178_67, k141_218_4, k141_146_45, k141_89_7, k141_185_47, k141_237_39, k141_184_2, k141_11_3, k141_11_4, k141_63_17

Subsystem: Tyrosine, Tryptophan, and Phenylalanine Metabolism